One subsystem of AGORA2 Escherichia coli DEC3B, a genome-scale metabolic model of Escherichia coli DEC3B, version 2.01: 29 reactions and 31 genes.

- chorismate + L-glutamine -> 4-amino-4-deoxychorismate + L-glutamate in the cytosol. 4-amino-4-deoxychorismate synthase (EC 2.6.1.85), encoded by 868144.3.2578_22.peg or 868144.3.4323_21.peg.
- 4-amino-4-deoxychorismate -> 4-Aminobenzoate + H+ + Pyruvate in the cytosol. 4-aminobenzoate synthase (EC 4.1.3.38), encoded by 868144.3.1432.peg or 868144.3.1433.peg.
- 2-Amino-4-hydroxy-6-hydroxymethyl-7,8-dihydropteridine + 4-Aminobenzoate -> Dihydropteroate + H2O in the cytosol. dihydropteroate synthase (EC 2.5.1.15), encoded by (WP_000764731.1 or BE79_RS06690) or WP_000445231.1.
- ATP + Dihydropteroate + L-glutamate -> ADP + 7,8-Dihydrofolate + H+ + phosphate in the cytosol. dihydrofolate synthase (EC 6.3.2.12), encoded by 868144.3.3255_11_19.peg.
- 7,8-Dihydrofolate + NADP+ <-> Folate + NADPH in the cytosol. dihydrofolate reductase (EC 1.5.1.3), encoded by BE79_RS14785 or (BE79_RS00465 or WP_000624372.1).
- 7,8-Dihydrofolate + H+ + NADPH <-> NADP+ + 5,6,7,8-Tetrahydrofolate in the cytosol. Dihydrofolate Reductase (EC 1.5.1.3), encoded by 868144.3.5524_12.peg.
- 5-formyltetrahydrofolate(2-) + L-glutamate <-> H+ + N-Formyl-L-glutamate + 5,6,7,8-Tetrahydrofolate in the cytosol. 5-Formyltetrahydrofolate:L-glutamate N-formiminotransferase, encoded by WP_000004459.1 or BE79_RS06200.
- ATP + L-glutamate + 5,6,7,8-Tetrahydrofolate -> ADP + H+ + phosphate + Tetrahydrofolyl-[Glu](2) in the cytosol. TetrahydrofolateL-glutamate gamma-ligase (ADP-forming) (EC 6.3.2.17), encoded by 868144.3.3255_11_19.peg.
- 5-Formiminotetrahydrofolate + L-glutamate <-> N-Formimidoyl-L-glutamate + H+ + 5,6,7,8-Tetrahydrofolate in the cytosol. Glutamate formiminotransferase (EC 2.1.2.5) @ Glutamate formyltransferase, encoded by BE79_RS06200 or WP_000004459.1.
- Glycine + NAD+ + 5,6,7,8-Tetrahydrofolate -> CO2 + 5,10-Methylenetetrahydrofolate + NADH + Ammonium in the cytosol. Glycine Cleavage System (EC 2.1.2.10), encoded by WP_001028610.1 or BE79_RS10025.
- 5-Methyltetrahydrofolate + NADP+ <-> 2 H+ + 5,10-Methylenetetrahydrofolate + NADPH in the cytosol. methylenetetrahydrofolate reductase NADPH2 (EC 1.5.1.20), encoded by WP_001008791.1 or BE79_RS02685.
- 5,10-Methylenetetrahydrofolate + NADP+ <-> 5,10-Methenyltetrahydrofolate + NADPH in the cytosol. Methylenetetrahydrofolate Dehydrogenase (NADP) (EC 1.5.1.5), encoded by BE79_RS22690 and BE79_RS22690.
- 5-formyltetrahydrofolate(2-) + H+ <-> H2O + 5,10-Methenyltetrahydrofolate in the cytosol. aminomethyltransferase, encoded by BE79_RS10025 or WP_001028610.1.
- H2O + 5,10-Methenyltetrahydrofolate <-> 10-Formyltetrahydrofolate + H+ in the cytosol. Methenyltetrahydrofolate Cyclohydrolase (EC 3.5.4.9), encoded by BE79_RS22690 and BE79_RS22690.
- 10-Formyltetrahydrofolate + ATP + 4 L-glutamate -> 10-formyltetrahydrofolate-[Glu](5) + ADP + 3 H2O + H+ + phosphate in the cytosol. Folylpolyglutamate Synthetase (10Fthf) (EC 6.3.2.17), encoded by BE79_RS10845 and BE79_RS10845.
- 10-Formyltetrahydrofolate + H2O -> Formate + H+ + 5,6,7,8-Tetrahydrofolate in the cytosol. formyltetrahydrofolate deformylase (EC 3.5.1.10), encoded by BE79_RS17460 or WP_000555853.1.
- N2-Formyl-N1-(5-phospho-D-ribosyl)glycinamide + 2 H+ + 5,6,7,8-Tetrahydrofolate <-> N1-(5-Phospho-D-ribosyl)glycinamide + H2O + 5,10-Methenyltetrahydrofolate in the cytosol. rxn03005, encoded by BE79_RS10025 or WP_001028610.1.
- 2-Amino-4-hydroxy-6-hydroxymethyl-7,8-dihydropteridine diphosphate + 4-Aminobenzoate -> Dihydropteroate + Diphosphate in the cytosol. dihydropteroate synthase (EC 2.5.1.15), encoded by 868144.3.4164.peg.
- 7,8-dihydroneopterin 3-triphosphate(4-) + 3 H2O -> Dihydroneopterin + 2 H+ + 3 phosphate in the cytosol. alkaline phosphatase (Dihydroneopterin) (EC 3.1.3.1), no gene assigned.
- Dihydroneopterin -> 2-Amino-4-hydroxy-6-hydroxymethyl-7,8-dihydropteridine + glycolaldehyde in the cytosol. dihydroneopterin aldolase (EC 4.1.2.25), encoded by 868144.3.4040_7.peg.
- 2-Amino-4-hydroxy-6-hydroxymethyl-7,8-dihydropteridine + ATP -> 2-Amino-4-hydroxy-6-hydroxymethyl-7,8-dihydropteridine diphosphate + AMP + H+ in the cytosol. 2-amino-4-hydroxy-6-hydroxymethyldihydropteridine diphosphokinase (EC 2.7.6.3), encoded by 868144.3.5621.peg.
- meso-2,6-Diaminoheptanedioate + H2O + NADP+ <-> H+ + L-2-Amino-6-oxopimelate + NADPH + Ammonium in the cytosol. Meso-diaminopimelate D-dehydrogenase (EC 1.4.1.16), encoded by 868144.3.3784.peg.
- 7,8-dihydroneopterin 3-triphosphate(4-) + H2O -> Dihydroneopterin monophosphate + H+ + Diphosphate in the cytosol. Dihydroneopterin triphosphate pyrophosphatase (EC 3.6.1.-), no gene assigned.
- Dihydroneopterin monophosphate + H2O -> Dihydroneopterin + phosphate in the cytosol. Dihydroneopterin monophosphate dephosphorylase (EC 3.6.1.-), no gene assigned.
- 5-formyltetrahydrofolate(2-) + ATP -> ADP + 5,10-Methenyltetrahydrofolate + phosphate in the cytosol. 5-Formethyltetrahydrofolate Cyclo-Ligase (EC 6.3.3.2), encoded by BE79_RS07995 or WP_000192748.1.
- GTP + H2O -> Formamidopyrimidine nucleoside triphosphate in the cytosol. GTP 7, 8-8, 9-Dihydrolase (EC 3.5.4.16), encoded by BE79_RS11620 or (WP_001065705.1 or BE79_RS04075).
- Formamidopyrimidine nucleoside triphosphate + H2O -> 2,5-Diaminopyrimidine nucleoside triphosphate + Formate + H+ in the cytosol. Formamidopyrimidine Nucleoside Triphosphate 7, 8-8, 9-Dihydrolase (EC 3.5.4.16), encoded by BE79_RS11620 or (WP_001065705.1 or BE79_RS04075).
- 2,5-Diaminopyrimidine nucleoside triphosphate -> 2,5-Diamino-6-(5-triphosphoryl-3,4-trihydroxy-2-oxopentyl)- amino-4-oxopyrimidine in the cytosol. GTP 7, 8-8, 9-Dihydrolase (EC 3.5.4.16), encoded by BE79_RS11620 or (WP_001065705.1 or BE79_RS04075).
- 7,8-dihydroneopterin 3-triphosphate(4-) + H2O -> 2,5-Diamino-6-(5-triphosphoryl-3,4-trihydroxy-2-oxopentyl)- amino-4-oxopyrimidine in the cytosol. 2-Amino-4-Hydroxy-6- (Erythro-1, 2, 3-Trihydroxypropyl) Dihydropteridine Triphosphate 7, 8-8, 9-Dihydrolase (EC 3.5.4.16), encoded by BE79_RS11620 or (BE79_RS04075 or WP_001065705.1).

Genes: WP_000004459.1, BE79_RS06200, 868144.3.1432.peg, 868144.3.1433.peg, 868144.3.2578_22.peg, 868144.3.4323_21.peg, 868144.3.3784.peg, BE79_RS14785, BE79_RS00465, WP_000624372.1, 868144.3.5524_12.peg, 868144.3.3255_11_19.peg, 868144.3.4040_7.peg, WP_000764731.1, BE79_RS06690, WP_000445231.1, 868144.3.4164.peg, BE79_RS10025, WP_001028610.1, BE79_RS10845, BE79_RS07995, WP_000192748.1, BE79_RS17460, WP_000555853.1, 868144.3.5621.peg, WP_001008791.1, BE79_RS02685, BE79_RS22690, BE79_RS11620, WP_001065705.1, BE79_RS04075

Subsystem: Folate metabolism